filtered-Reactions.tbl (DriesClose/Validation-PaRMMoSaHN): 3,4,6-trichlorocatechol degradation
Organism: an organism or community that the file does not name
3 reactions and 3 genes.

reaction | equation | compartment | EC | gene rule | PMID
3-oxoadipate:NAD+ oxidoreductase | H+ + NADH + Maleylacetate -> NAD + 3-Oxoadipate | cytosol | 1.3.1.32 | EGBHEG_04120 or EGBHEG_26430 or EGBHEG_26450 | -
3-oxoadipate:NADP+ oxidoreductase | H+ + NADPH + Maleylacetate -> NADP + 3-Oxoadipate | cytosol | 1.3.1.32 | EGBHEG_04120 or EGBHEG_26430 or EGBHEG_26450 | -
maleylacetate reductase | H+ + NADH + 5-Methylmaleylacetate -> NAD + 2-Methyl-3-oxoadipate | cytosol | 1.3.1.32 | EGBHEG_04120 or EGBHEG_26430 or EGBHEG_26450 | -